Pathway: Phenylalanine metabolism - Staphylococcus aureus 04-02981 (MRSA)
KEGG pathway suy00360
Organism: Staphylococcus aureus 04-02981 (MRSA) (Prokaryotes > Bacteria > Bacilli > Staphylococcus)
The steps and any description are KEGG's general ones. This genome's genes are matched to them by orthology.
Class: Metabolism > Amino acid metabolism

[Reactions]
Phenylpyruvate <=> L-Phenylalanine. L-Phenylalanine + 2-Oxoglutarate <=> Phenylpyruvate + L-Glutamate (R00694, EC 2.6.1.9). Catalysed by histidinol-phosphate aminotransferase: SA2981_0701, SA2981_2617.
D-Phenylalanine <=> Phenylpyruvate. D-Phenylalanine + 2-Oxoglutarate <=> Phenylpyruvate + D-Glutamate (R01582, EC 2.6.1.21). Catalysed by D-alanine transaminase: SA2981_1708.
